Histidine metabolism in Bdellovibrio exovorus JSS
Subsystem of Path2Models BMID000000142753, a genome-scale metabolic model of Bdellovibrio exovorus JSS. It holds 6 reactions and 5 genes.
The model assigns no subsystems; reactions are grouped by the KEGG pathway of their KEGG reaction, so a group may be only a fragment of its pathway. Arrows are two-way because the pipeline did not curate directions.

reaction | equation | compartment | EC | gene rule | PMID
MNXR55662_i: 4-imidazolone-5-propanoate amidohydrolase | H(+) + H2O + 4-Imidazolone-5-propanoate <-> H(+) + N-formimidoyl-L-glutamate(1-) | intracellular | 3.5.2.7 | A11Q_1813 | -
MNXR33152_i: N-Formimino-L-glutamate formiminohydrolase | H2O + N-formimidoyl-L-glutamate(1-) <-> formamide + L-glutamate | intracellular | 3.5.3.8 | A11Q_1075 | -
MNXR31722_i: 5-Amino-2-oxopentanoate:2-oxoglutarate aminotransferase | 3-(imidazol-4-yl)-2-oxopropyl phosphate(2-) + L-glutamate <-> L-histidinol phosphate(1-) + 2-oxoglutarate | intracellular | 2.6.1.9 | A11Q_835 | -
MNXR32839_i: 5-Formiminotetrahydrofolate:L-glutamate N-formiminotransferase | L-glutamate + 5-formimidoyltetrahydrofolate(2-) <-> N-formimidoyl-L-glutamate(1-) + (6S)-5,6,7,8-tetrahydrofolate | intracellular | 2.1.2.5, 4.3.1.4 | A11Q_1075 | -
MNXR56038_i: 4,5-Dihydro-4-oxo-5-imidazolepropanoate hydro-lyase | H(+) + 4-Imidazolone-5-propanoate <-> H(+) + H2O + trans-urocanate | intracellular | 4.2.1.49 | A11Q_1819 | -
MNXR2963_i: L-histidine ammonia-lyase (urocanate-forming) | NH4(+) + trans-urocanate <-> L-histidine zwitterion | intracellular | 4.3.1.3 | A11Q_1821 | -